Reactions with no subsystem in an organism or community that the file does not name
Subsystem of B. Periplaneta americana iCG230 (Fxe/biomodels), a genome-scale metabolic model of an organism or community that the file does not name. It holds 3 reactions and 2 genes.

reaction | equation | compartment | EC | gene rule | PMID
BiomassPam | 0.488 L-Alanine_C3H7NO2 + 0.001 AMP_C10H12N5O7P + 0.281 L-Arginine_C6H15N4O2 + 0.229 L-Asparagine_C4H8N2O3 + 0.229 L-Aspartate_C4H6NO4 + 45.7318 ATP_C10H12N5O13P3 + 6e-06 Coenzyme A_C21H32N7O16P3S + 0.126 CTP_C9H12N3O14P3 + 0.087 L-Cysteine_C3H7NO2S + 0.036 dATP_C10H12N5O12P3 + 0.014 dCTP_C9H12N3O13P3 + 0.014 dGTP_C10H12N5O13P3 + 0.036 dTTP_C10H13N2O14P3 + 1e-05 Flavin adenine dinucleotide oxidized_C27H31N9O15P2 + 0.25 L-Glutamine_C5H10N2O3 + 0.25 L-Glutamate_C5H8NO4 + 0.582 Glycine_C2H5NO2 + 0.203 GTP_C10H12N5O14P3 + 45.5608 H2O_H2O + 0.09 L-Histidine_C6H9N3O2 + 0.276 L-Isoleucine_C6H13NO2 + 0.428 L-Leucine_C6H13NO2 + 0.326 L-Lysine_C6H15N2O2 + 0.146 L-Methionine_C5H11NO2S + 0.00215 Nicotinamide adenine dinucleotide_C21H26N7O14P2 + 5e-05 Nicotinamide adenine dinucleotide - reduced_C21H27N7O14P2 + 0.00013 Nicotinamide adenine dinucleotide phosphate_C21H25N7O17P3 + 0.0004 Nicotinamide adenine dinucleotide phosphate - reduced_C21H26N7O17P3 + 0.001935 Phosphatidylethanolamine (Blattabacterium Periplaneta americana)_C1936H3748N50O400P50 + 0.0276 Peptidoglycan subunit of Blattabacterium Periplaneta americana_C40H62N8O21 + 0.176 L-Phenylalanine_C9H11NO2 + 0.21 L-Proline_C5H9NO2 + 5.2e-05 phosphatidylserine (Blattabacterium Periplaneta americana)_C1986H3698N50O500P50 + 0.035 Putrescine_C4H14N2 + 0.205 L-Serine_C3H7NO3 + 5e-05 5,6,7,8-Tetrahydrofolate + 0.000223 Thiamine diphosphate_C12H16N4O7P2S + 0.241 L-Threonine_C4H9NO3 + 0.054 L-Tryptophan_C11H12N2O2 + 0.131 L-Tyrosine_C9H11NO3 + 0.136 UTP_C9H11N2O15P3 + 0.402 L-Valine_C5H11NO2 => 45.5608 ADP_C10H12N5O10P2 + 45.5603 H+_H + 45.5628 Phosphate_HO4P + 0.7302 Diphosphate_HO7P2 | cytosol | - | - | 19880743
urease | 2 H+_H + H2O_H2O + Urea_CH4N2O => CO2_CO2 + 2 Ammonium_H4N | cytosol | 3.5.1.5 | (BPLAN_137) and (BPLAN_136) | 19880743
S-Dihydroorotate transporter | (S)-Dihydroorotate_C5H5N2O4 [extraorganism] <=> (S)-Dihydroorotate_C5H5N2O4 [cytosol] | several | - | - | -

Genes: BPLAN_137, BPLAN_136